One subsystem of Results_151006_Aerobic_0.25_iMM904_NADcorrected_1127_FTHFLm_Rintala_Aerobic (tlawrence3/Tasmanian-Devil), a genome-scale metabolic model of Saccharomyces cerevisiae S288C: 17 reactions and 1 gene.
The model file names no subsystems; reactions are grouped by the subsystem or pathway that their identifiers have in BiGG, VMH, KEGG or MetaCyc, so a group may be only a fragment of its pathway.

1. Acetylcarnitine transport out of peroxisome
   O_Acetylcarnitine [peroxisome] => O_Acetylcarnitine [cytosol]

2. AKG transporter  peroxisome
   2_Oxoglutarate [cytosol] <=> 2_Oxoglutarate [peroxisome]

3. Aspartate glutamate peroxisomal shuttle
   L_Aspartate [cytosol] + L_Glutamate [peroxisome] <=> L_Aspartate [peroxisome] + L_Glutamate [cytosol]

4. AMPATP transporter  peroxisomal
   AMP [peroxisome] + ATP [cytosol] + H [peroxisome] => AMP [cytosol] + ATP [peroxisome] + H [cytosol]
   Genes: ANT1

5. ADPATP transporter  peroxisomal
   ADP [peroxisome] + ATP [cytosol] + H [peroxisome] => ADP [cytosol] + ATP [peroxisome] + H [cytosol]
   Genes: ANT1

6. Carnitine acetylcarnitine carrier  peroxisomal
   O_Acetylcarnitine [peroxisome] + L_Carnitine [cytosol] => O_Acetylcarnitine [cytosol] + L_Carnitine [peroxisome]

7. Carnitine transport into peroxsiome
   L_Carnitine [cytosol] => L_Carnitine [peroxisome]

8. Cystathione peroxisomal transport
   L_Cystathionine [cytosol] <=> L_Cystathionine [peroxisome]

9. Glyoxylate transport  peroxisomal
   Glyoxylate [cytosol] <=> Glyoxylate [peroxisome]

10. H2O transport  peroxisomal
   H2O [cytosol] <=> H2O [peroxisome]

11. Homocysteine peroxisomal transport via proton symport
   H [cytosol] + L_Homocysteine [cytosol] <=> H [peroxisome] + L_Homocysteine [peroxisome]

12. Ammonia peroxisomal transport
   Ammonium [cytosol] <=> Ammonium [peroxisome]

13. Phosphate peroxisomal transport via proton symport
   H [cytosol] + Phosphate [cytosol] <=> H [peroxisome] + Phosphate [peroxisome]

14. Oxidized thioredoxin peroxisomal transport via diffusion
   Oxidized_thioredoxin [cytosol] <=> Oxidized_thioredoxin [peroxisome]

15. Reduced thioredoxin peroxisomal transport via diffusion
   Reduced_thioredoxin [cytosol] <=> Reduced_thioredoxin [peroxisome]

16. Citratemalate antiport into peroxisome
   Citrate [peroxisome] + L_Malate [cytosol] <=> Citrate [cytosol] + L_Malate [peroxisome]

17. Malateoxaloacetate shuttle
   L_Malate [peroxisome] + Oxaloacetate [cytosol] <=> L_Malate [cytosol] + Oxaloacetate [peroxisome]

Subsystem: Transport, Peroxisomal